One subsystem of AGORA2 Escherichia coli O26 H11 str CVM10021, a genome-scale metabolic model of Escherichia coli O26 H11 str CVM10021, version 2.01: 10 reactions and 15 genes.

1. Alanine Racemase, EC 5.1.1.1
   L-alanine <-> D-alanine  (cytosol)
   Genes: 1165950.3.142.peg or 1165950.3.4282.peg

2. D-alanine--D-alanine ligase (EC 6.3.2.4)
   2 D-alanine + ATP -> ADP + D-Alanyl-D-alanine + H+ + phosphate  (cytosol)

3. D-Amino acid dehydrogenase, EC 1.4.99.1
   D-alanine + FAD + H2O -> FADH2 + Ammonium + Pyruvate  (cytosol)
   Genes: BC55_RS05895

4. Argininosuccinate Lyase, EC 4.3.2.1
   N(omega)-(L-Arginino)succinate <-> L-arginine + Fumarate  (cytosol)
   Genes: 1165950.3.4320_25.peg or 1165950.3.4547_26.peg

5. Argininosuccinate Synthase, EC 6.3.4.5
   L-aspartate + ATP + L-citrulline -> AMP + N(omega)-(L-Arginino)succinate + H+ + Diphosphate  (cytosol)
   Genes: 1165950.3.5315_23.peg

6. Asparagine Synthase (Glutamine-Hydrolysing), EC 6.3.5.4
   L-aspartate + ATP + L-glutamine + H2O -> AMP + L-asparagine + L-glutamate + H+ + Diphosphate  (cytosol)
   Genes: 1165950.3.4441_11.peg

7. L-Asparagine Amidohydrolase / Cyanoamino Acid Metabolism / Nitrogen Metabolism Ec:3.5.1.1 Ec:3.5.1.38
   L-asparagine + H2O -> L-aspartate + Ammonium  (cytosol)
   Genes: 1165950.3.2408_16.peg or 1165950.3.3994_15.peg

8. asparagine synthetase, EC 6.3.1.1
   L-aspartate + ATP + Ammonium -> AMP + L-asparagine + H+ + Diphosphate  (cytosol)
   Genes: 1165950.3.295.peg

9. L-aspartase, EC 4.3.1.1
   L-aspartate -> Fumarate + Ammonium  (cytosol)
   Genes: BC55_RS00290

10. Aspartate Transaminase, EC 2.6.1.1
   2-Oxoglutarate + L-aspartate <-> L-glutamate + Oxaloacetate  (cytosol)
   Genes: 1165950.3.3016.peg or 1165950.3.3644.peg or 1165950.3.4883.peg or 1165950.3.4884.peg

Subsystem: Alanine and aspartate metabolism